Path2Models BMID000000141193: Aminoacyl-tRNA biosynthesis
Organism: Capnocytophaga ochracea (strain ATCC 27872 / DSM 7271 / JCM 12966 / VPI 2845)
22 reactions and 43 genes.
The model assigns no subsystems; reactions are grouped by the KEGG pathway of their KEGG reaction, so a group may be only a fragment of its pathway. Arrows are two-way because the pipeline did not curate directions.

1. 10-Formyltetrahydrofolate:L-methionyl-tRNA N-formyltransferase (MNXR55425_i), EC 2.1.2.9
   (6S)-5,6,7,8-tetrahydrofolate + N-formylmethionyl-tRNA(fMet) <=> 10-formyltetrahydrofolate(2-) + Met-tRNA(Met)  (intracellular)
   Genes: fmt [Coch_1490]
   KEGG R03940

2. L-Methionine:tRNAMet ligase (AMP-forming) (MNXR48613_i), EC 6.1.1.10
   H(+) + diphosphate(3-) + AMP + Met-tRNA(Met) <=> ATP + L-methionine zwitterion + tRNA(Met)  (intracellular)
   Genes: metG [Coch_1834] or MetaCyc_GH5D_1883_MONOMER
   KEGG R03659

3. L-glutamate:tRNA(Glu) ligase (AMP-forming) (MNXR48752_i), EC 6.1.1.17, 6.1.1.24
   ATP + L-glutamate + tRNA(Glu) <=> diphosphate(3-) + AMP + L-glutamyl-tRNA(Glu)  (intracellular)
   Genes: gltX [Coch_2027] or MetaCyc_GH5D_2090_MONOMER
   KEGG R05578

4. L-Isoleucine:tRNA(Ile) ligase (AMP-forming) (MNXR48610_i), EC 6.1.1.5
   H(+) + diphosphate(3-) + AMP + L-isoleucyl-tRNA(Ile) <=> L-isoleucine zwitterion + ATP + tRNA(Ile)  (intracellular)
   Genes: ileS [Coch_0592] or MetaCyc_GH5D_610_MONOMER
   KEGG R03656

5. L-Asparagine:tRNA(Asn) ligase (AMP-forming) (MNXR48605_i), EC 6.1.1.22
   H(+) + diphosphate(3-) + AMP + Asn-tRNA(Asn) <=> L-asparagine zwitterion + ATP + tRNA(Asn)  (intracellular)
   Genes: asnS [Coch_0374] or MetaCyc_GH5D_381_MONOMER
   KEGG R03648

6. L-Histidine:tRNA(His) ligase (AMP-forming) (MNXR48609_i), EC 6.1.1.21
   H(+) + diphosphate(3-) + AMP + L-histidyl-tRNA(His) <=> L-histidine zwitterion + ATP + tRNA(His)  (intracellular)
   Genes: hisS [Coch_0284] or MetaCyc_GH5D_291_MONOMER
   KEGG R03655

7. L-Phenylalanine:tRNA(Ala) ligase (AMP-forming) (MNXR48614_i), EC 6.1.1.20
   H(+) + diphosphate(3-) + AMP + L-phenylalanyl-tRNA(Phe) <=> ATP + tRNA(Phe) + L-phenylalanine  (intracellular)
   Genes: pheS [Coch_0556] or pheT [Coch_1142] or MetaCyc_GH5D_569_MONOMER or MetaCyc_GH5D_1165_MONOMER
   KEGG R03660

8. L-Arginine:tRNA(Arg) ligase (AMP-forming) (MNXR48603_i), EC 6.1.1.19
   2 H(+) + diphosphate(3-) + AMP + Arg-tRNA(Arg) <=> ATP + L-argininium(1+) + tRNA(Arg)  (intracellular)
   Genes: argS [Coch_0186] or MetaCyc_GH5D_192_MONOMER
   KEGG R03646

9. L-Glutamine:tRNA(Gln) ligase (AMP-forming) (MNXR35885_i), EC 6.1.1.18
   H(+) + diphosphate(3-) + AMP + Gln-tRNA(Gln) <=> ATP + L-glutamine zwitterion + tRNA(Gln)  (intracellular)
   Genes: COCH_RS05690 [Coch_1133] or MetaCyc_GH5D_1156_MONOMER
   KEGG R03652

10. L-Cysteine:tRNA(Cys) ligase (AMP-forming) (MNXR55176_i), EC 6.1.1.16
   H(+) + ATP + L-cysteine zwitterion + tRNA(Cys) <=> diphosphate(3-) + AMP + L-cysteinyl-tRNA(Cys)  (intracellular)
   Genes: cysS [Coch_2022] or MetaCyc_GH5D_2085_MONOMER
   KEGG R03650

11. glycine:tRNA(Gly) ligase (AMP-forming) (MNXR48608_i), EC 6.1.1.14
   H(+) + diphosphate(3-) + AMP + glycyl-tRNA(Gly) <=> glycine + ATP + tRNA(Gly)  (intracellular)
   Genes: COCH_RS06905 [Coch_1379] or MetaCyc_GH5D_1411_MONOMER
   KEGG R03654

12. L-Aspartate:tRNA(Asp) ligase (AMP-forming) (MNXR55086_i), EC 6.1.1.12, 6.1.1.23
   ATP + L-aspartate(1-) + tRNA(Asp) <=> diphosphate(3-) + AMP + L-aspartyl-tRNA(Asn)  (intracellular)
   Genes: aspS [Coch_0814] or MetaCyc_GH5D_833_MONOMER
   KEGG R05577

13. L-Serine:tRNA(Ser) ligase (AMP-forming) (MNXR48615_i), EC 6.1.1.11
   H(+) + diphosphate(3-) + AMP + L-seryl-tRNA(Ser) <=> ATP + L-serine + tRNA(Ser)  (intracellular)
   Genes: serS [Coch_0734] or MetaCyc_GH5D_752_MONOMER
   KEGG R03662

14. L-serine:tRNASec ligase (AMP-forming) (MNXR60695_i), EC 6.1.1.11
   H(+) + ATP + L-serine + tRNA(Sec) <=> diphosphate(3-) + AMP + L-seryl-tRNA(Sec)  (intracellular)
   Genes: serS [Coch_0734] or MetaCyc_GH5D_752_MONOMER
   KEGG R08218

15. L-Valine:tRNAVal ligase (AMP-forming) (MNXR50045_i), EC 6.1.1.9
   H(+) + diphosphate(3-) + AMP + L-valyl-tRNA(Val) <=> L-valine zwitterion + ATP + tRNA(Val)  (intracellular)
   Genes: COCH_RS07090 [Coch_1417] or MetaCyc_GH5D_1450_MONOMER
   KEGG R03665

16. L-Alanine:tRNA(Ala) ligase (AMP-forming) (MNXR39686_i), EC 6.1.1.7
   H(+) + diphosphate(3-) + AMP + Ala-tRNA(Ala) <=> ATP + L-alanine zwitterion + tRNA(Ala)  (intracellular)
   Genes: alaS [Coch_0127] or MetaCyc_GH5D_130_MONOMER
   KEGG R03038

17. L-Lysine:tRNALys ligase (AMP-forming) (MNXR55679_i), EC 6.1.1.6
   H(+) + ATP + L-lysinium(1+) + MNXM95609 <=> diphosphate(3-) + AMP + L-lysyl-tRNA(Lys)  (intracellular)
   Genes: lysS [Coch_1485] or MetaCyc_GH5D_1523_MONOMER
   KEGG R03658

18. L-Leucine:tRNA(Leu) ligase (AMP-forming) (MNXR48611_i), EC 6.1.1.4
   H(+) + diphosphate(3-) + AMP + Leu-tRNA(Leu) <=> L-leucine zwitterion + ATP + tRNA(Leu)  (intracellular)
   Genes: COCH_RS04785 [Coch_0952] or MetaCyc_GH5D_972_MONOMER
   KEGG R03657

19. L-Threonine:tRNA(Thr) ligase (AMP-forming) (MNXR48616_i), EC 6.1.1.3
   H(+) + diphosphate(3-) + AMP + L-threonyl-tRNA(Thr) <=> L-threonine zwitterion + ATP + tRNA(Thr)  (intracellular)
   Genes: thrS [Coch_0992] or MetaCyc_GH5D_1013_MONOMER
   KEGG R03663

20. L-Tryptophan -tRNA(Trp) ligase (AMP-forming) (MNXR48617_i), EC 6.1.1.2
   H(+) + diphosphate(3-) + AMP + L-tryptophyl-tRNA(Trp) <=> ATP + tRNA(Trp) + L-tryptophan zwitterion  (intracellular)
   Genes: trpS [Coch_0656] or MetaCyc_GH5D_674_MONOMER
   KEGG R03664

21. L-Tyrosine:tRNA(Tyr) ligase (AMP-forming) (MNXR39679_i), EC 6.1.1.1
   H(+) + diphosphate(3-) + AMP + L-tyrosyl-tRNA(Tyr) <=> ATP + L-tyrosine zwitterion + tRNA(Tyr)  (intracellular)
   Genes: tyrS [Coch_1631] or MetaCyc_GH5D_1678_MONOMER
   KEGG R02918

22. L-proline:tRNA(Pro) ligase (AMP-forming) (MNXR39691_i), EC 6.1.1.15
   H(+) + diphosphate(3-) + AMP + L-prolyl-tRNA(Pro) <=> L-proline + ATP + tRNA(Pro)  (intracellular)
   Genes: proS [Coch_1544] or MetaCyc_GH5D_1589_MONOMER
   KEGG R03661